output_orthofinder_from_LF82 (PaulineGHG/aucomana): enterobactin biosynthesis
Organism: an organism or community that the file does not name
8 reactions and 4 genes.

1. enterobactin synthetase
   ATP + 2,3-dihydroxybenzoate + H+ → (2,3-dihydroxybenzoyl)adenylate + diphosphate  (cytosol)
   Genes: (UTI89_C0596) or (UTI89_C0588)

2. enterobactin synthetase
   (2,3-dihydroxybenzoyl)adenylate + a holo-[EntB aryl-carrier protein] → a 2,3-dihydroxybenzoyl-[EntB aryl-carrier protein] + AMP + H+  (cytosol)
   Genes: (UTI89_C0596) or (UTI89_C0588)

3. enterobactin synthetase
   a 2,3-dihydroxybenzoyl-[EntB aryl-carrier protein] + a seryl-[EntF L-seryl-carrier protein] → a holo-[EntB aryl-carrier protein] + an N-(2,3-dihydroxybenzoyl)-seryl-[EntF L-seryl-carrier protein] + H+  (cytosol)
   Genes: (UTI89_C0596) or (UTI89_C0588)

4. enterobactin synthetase
   3 an N-(2,3-dihydroxybenzoyl)-seryl-[EntF L-seryl-carrier protein] → enterobactin + 3 a holo-[EntF L-seryl-carrier protein]  (cytosol)
   Genes: (UTI89_C0596) or (UTI89_C0588)

5. enterobactin synthetase
   a holo-[EntF L-seryl-carrier protein] + (L-seryl)adenylate → a seryl-[EntF L-seryl-carrier protein] + AMP + H+  (cytosol)
   Genes: (UTI89_C0596) or (UTI89_C0588)

6. 4'-phosphopantetheinyl transferase entD
   an apo-[EntB aryl-carrier protein] + CoA → a holo-[EntB aryl-carrier protein] + adenosine 3',5'-bisphosphate + H+  (cytosol)
   Genes: (UTI89_C0583) or (UTI89_C2884)

7. enterobactin synthetase
   L-serine + ATP + H+ → (L-seryl)adenylate + diphosphate  (cytosol)
   Genes: (UTI89_C0596) or (UTI89_C0588)

8. 4'-phosphopantetheinyl transferase entD
   an apo-[EntF L-seryl-carrier protein] + CoA → a holo-[EntF L-seryl-carrier protein] + adenosine 3',5'-bisphosphate + H+  (cytosol)
   Genes: (UTI89_C0583) or (UTI89_C2884)

Genes: UTI89_C0596, UTI89_C0588, UTI89_C0583, UTI89_C2884